One subsystem of 585538.3 (emmamglass/PATHGENN), a genome-scale metabolic model of Helicobacter pylori 83: 17 reactions and 18 genes.
The model file names no subsystems; reactions are grouped by the subsystem or pathway that their identifiers have in BiGG, VMH, KEGG or MetaCyc, so a group may be only a fragment of its pathway.
Identifiers like hpx:HMPREF0462_1243 are KEGG genes, often of other species, which seem to stand in for this genome's matching genes.

1. Aspartate Kinase, EC 2.7.2.4
   L-Aspartate + ATP <-> 4-Phospho-L-aspartate + ADP  (cytosol)
   Genes: hpx:HMPREF0462_1243

2. Aspartate-Semialdehyde Dehydrogenase, EC 1.2.1.11
   NADPH + H+ + 4-Phospho-L-aspartate <-> L-Aspartate4-semialdehyde + NADP + Phosphate  (cytosol)
   Genes: hpx:HMPREF0462_1201 or kci:CKCE_0405

3. Homoserine Dehydrogenase, EC 1.1.1.3
   L-Homoserine + NAD <-> NADH + H+ + L-Aspartate4-semialdehyde  (cytosol)
   Genes: hpx:HMPREF0462_0584

4. Homoserine Dehydrogenase, EC 1.1.1.3
   NADP + L-Homoserine <-> NADPH + H+ + L-Aspartate4-semialdehyde  (cytosol)
   Genes: hpx:HMPREF0462_0584

5. Phosphoglycerate Dehydrogenase, EC 1.1.1.95
   NAD + 3-Phosphoglycerate <-> 3-Phosphonooxypyruvate + NADH + H+  (cytosol)
   Genes: hpx:HMPREF0462_1071

6. Glycine Transaminase, EC 2.6.1.4, 2.6.1.44
   L-Glutamate + Glyoxalate <-> 2-Oxoglutarate + Glycine  (cytosol)
   Genes: psyc:DABAL43B_1131

7. 5,10-Methylenetetrahydrofolate:glycine hydroxymethyltransferase, EC 2.1.2.1
   L-Serine + Tetrahydrofolate <-> Glycine + 5-10-Methylenetetrahydrofolate + H2O  (cytosol)
   Genes: rto:RTO_23720 or hpx:HMPREF0462_0238

8. Serine--Glyoxylate Aminotransferase, EC 2.6.1.45
   Glyoxalate + L-Serine <-> Hydroxypyruvate + Glycine  (cytosol)
   Genes: psyc:DABAL43B_1131

9. Serine--Pyruvate Aminotransferase, EC 2.6.1.51
   Pyruvate + L-Serine <-> L-Alanine + Hydroxypyruvate  (cytosol)
   Genes: psyc:DABAL43B_1131

10. D-Glycerate Dehydrogenase, EC 1.1.1.26, 1.1.1.29, 1.1.1.81
   Glycerate + NAD <-> NADH + H+ + Hydroxypyruvate  (cytosol)
   Genes: hpx:HMPREF0462_0150

11. L-O-Phosphoserine phosphohydrolase, EC 3.1.3.3
   phosphoserine + H2O -> Phosphate + L-Serine  (cytosol)
   Genes: hpx:HMPREF0462_0711

12. Cdp-Diacylglycerol:L-Serine 3-Phosphatidyltransferase, EC 2.7.8.8
   CDP-diacylglycerol + L-Serine <-> CMP + ps_BS + H+  (cytosol)
   Genes: hhq:HPSH169_02065

13. L-Serine Ammonia-Lyase, EC 4.2.1.13, 4.3.1.17, 4.3.1.19
   L-Serine -> NH3 + Pyruvate  (cytosol)
   Genes: hpx:HMPREF0462_0186

14. Tryptophan Synthase, EC 4.2.1.20
   L-Serine + Indoleglycerol phosphate <-> H2O + L-Tryptophan + Glyceraldehyde3-phosphate  (cytosol)
   Genes: hpx:HMPREF0462_1294 or hpx:HMPREF0462_1293

15. Creatine amidinohydrolase, EC 3.5.3.3
   Creatine + H2O -> Sarcosine + Urea  (cytosol)
   Genes: mamo:A6B35_32655 or djj:COP05_06865

16. ATP:L-homoserine O-phosphotransferase, EC 2.7.1.39
   ATP + L-Homoserine -> ADP + H+ + O-Phospho-L-homoserine  (cytosol)
   Genes: hpx:HMPREF0462_0456

17. O-Phospho-L-homoserine phospho-lyase (adding water), EC 4.2.3.1, 4.2.99.2
   O-Phospho-L-homoserine + H2O -> L-Threonine + Phosphate  (cytosol)
   Genes: hpx:HMPREF0462_0152

Subsystem: Glycine, serine and threonine metabolism